Tyrosine, Tryptophan, and Phenylalanine Metabolism in Achromobacter xylosoxidans
Subsystem of Achromobacter xylosoxidans G1414 (cristalzucsd/Achromobacter_xylosoxidans), a genome-scale metabolic model of Achromobacter xylosoxidans. It holds 22 reactions and 43 genes.
The model file names no subsystems; reactions are grouped by the subsystem or pathway that their identifiers have in BiGG, VMH, KEGG or MetaCyc, so a group may be only a fragment of its pathway.

1. 3-deoxy-D-arabino-heptulosonate 7-phosphate synthetase, EC 2.5.1.54
   Phosphoenolpyruvate + D-Erythrose 4-phosphate + H2O → Phosphate + 2-Dehydro-3-deoxy-D-arabino-heptonate 7-phosphate  (cytoplasm)
   Genes: fig|222.442.peg.6401 or fig|222.442.peg.1735
   Rhea 14718, 14719; KEGG R01826; MetaNetX MNXR97218

2. 3-dehydroquinate synthase, EC 4.2.3.4
   2-Dehydro-3-deoxy-D-arabino-heptonate 7-phosphate → Phosphate + 3-Dehydroquinate  (cytoplasm)
   Genes: fig|222.442.peg.4400
   Rhea 21968, 21970; KEGG R03083; MetaNetX MNXR97447

3. 3-dehydroquinate dehydratase, irreversible, EC 4.2.1.10
   3-Dehydroquinate → 3-Dehydroshikimate + H2O  (cytoplasm)
   Genes: fig|222.442.peg.5211
   Rhea 21099, 21097; KEGG R03084; MetaNetX MNXR97449

4. Shikimate dehydrogenase, EC 1.1.1.25, 1.1.1.282
   H+ + 3-Dehydroshikimate + Nicotinamide adenine dinucleotide phosphate - reduced ⇌ Shikimate + Nicotinamide adenine dinucleotide phosphate  (cytoplasm)
   Genes: fig|222.442.peg.5199 or fig|222.442.peg.5199 or fig|222.442.peg.471 or fig|222.442.peg.3993
   Rhea 17739, 17738; KEGG R02413; MetaNetX MNXR104378

5. Shikimate kinase, EC 2.7.1.71
   Shikimate + ATP → H+ + ADP + Shikimate 5-phosphate  (cytoplasm)
   Genes: fig|222.442.peg.4401
   Rhea 13121, 13122; KEGG R02412; MetaNetX MNXR104379

6. 3-phosphoshikimate 1-carboxyvinyltransferase, EC 2.5.1.19
   Phosphoenolpyruvate + Shikimate 5-phosphate ⇌ Phosphate + 5-O-(1-Carboxyvinyl)-3-phosphoshikimate  (cytoplasm)
   Genes: fig|222.442.peg.6193
   Rhea 21259, 21257; KEGG R03460; MetaNetX MNXR103226

7. Chorismate synthase, EC 4.2.3.5
   5-O-(1-Carboxyvinyl)-3-phosphoshikimate → Phosphate + Chorismate  (cytoplasm)
   Genes: fig|222.442.peg.2886
   Rhea 21020, 21023; KEGG R01714; MetaNetX MNXR96709

8. Anthranilate synthase, EC 4.1.3.27
   Chorismate + L-Glutamine → H+ + L-Glutamate + Anthranilate + Pyruvate  (cytoplasm)
   Genes: fig|222.442.peg.4934 and (fig|222.442.peg.4935 or fig|222.442.peg.4936 or fig|222.442.peg.4936)
   Rhea 21734, 21733; KEGG R00986; MetaNetX MNXR95843

9. Anthranilate phosphoribosyltransferase, EC 2.4.2.18
   Anthranilate + 5-Phospho-alpha-D-ribose 1-diphosphate → N-(5-Phospho-D-ribosyl)anthranilate + Diphosphate  (cytoplasm)
   Genes: fig|222.442.peg.4933
   Rhea 11771, 11770; KEGG R01073; MetaNetX MNXR95842

10. Phosphoribosylanthranilate isomerase (irreversible), EC 5.3.1.24
   N-(5-Phospho-D-ribosyl)anthranilate → 1-(2-Carboxyphenylamino)-1-deoxy-D-ribulose 5-phosphate  (cytoplasm)
   Genes: fig|222.442.peg.2862
   Rhea 21543, 21542; KEGG R03509; MetaNetX MNXR103156

11. Indole-3-glycerol-phosphate synthase, EC 4.1.1.48
   H+ + 1-(2-Carboxyphenylamino)-1-deoxy-D-ribulose 5-phosphate → C'-(3-Indolyl)-glycerol 3-phosphate + H2O + CO2  (cytoplasm)
   Genes: fig|222.442.peg.4932
   Rhea 23476, 23479; KEGG R03508; MetaNetX MNXR100814

12. Tryptophan synthase (indoleglycerol phosphate), EC 4.1.2.8, 4.2.1.20
   C'-(3-Indolyl)-glycerol 3-phosphate → Glyceraldehyde 3-phosphate + Indole  (cytoplasm)
   Genes: (fig|222.442.peg.1015 or fig|222.442.peg.5999) and (fig|222.442.peg.6001 or fig|222.442.peg.1017)
   Rhea 14082, 14081; KEGG R02340; MetaNetX MNXR99889

13. Tryptophanase (L-tryptophan), EC 4.1.99.1
   L-Tryptophan + H2O ⇌ Ammonium + Indole + Pyruvate  (cytoplasm)
   Genes: fig|222.442.peg.6257
   Rhea 19556, 19553; KEGG R00673; MetaNetX MNXR104941

14. Tryptophan synthase (indole), EC 4.2.1.122, 4.2.1.20
   L-Serine + Indole → L-Tryptophan + H2O  (cytoplasm)
   Genes: (fig|222.442.peg.5999 or fig|222.442.peg.1015) and (fig|222.442.peg.6001 or fig|222.442.peg.1017)
   Rhea 26436, 26435; KEGG R00674; MetaNetX MNXR104946

15. Tryptophan synthase (indoleglycerol phosphate), EC 4.2.1.20
   L-Serine + C'-(3-Indolyl)-glycerol 3-phosphate → Glyceraldehyde 3-phosphate + L-Tryptophan + H2O  (cytoplasm)
   Genes: (fig|222.442.peg.5999 or fig|222.442.peg.1015) and (fig|222.442.peg.6001 or fig|222.442.peg.1017)
   Rhea 10535, 10533; KEGG R02722; MetaNetX MNXR104343

16. Phenylalanine transaminase, EC 2.6.1.57, 2.6.1.5, 2.6.1.9, 2.6.1.1
   2-Oxoglutarate + L-Phenylalanine ⇌ Phenylpyruvate + L-Glutamate  (cytoplasm)
   Genes: fig|222.442.peg.4656 or fig|222.442.peg.5192 or fig|222.442.peg.5726 or fig|222.442.peg.2609 or fig|222.442.peg.2166 or fig|222.442.peg.2046 or fig|222.442.peg.2045 or fig|222.442.peg.1411 or fig|222.442.peg.956 or fig|222.442.peg.645 or fig|222.442.peg.508 or fig|222.442.peg.164 or fig|222.442.peg.164 or fig|222.442.peg.4141 or fig|222.442.peg.4505 or fig|222.442.peg.6191 or fig|222.442.peg.930 or fig|222.442.peg.4753 or fig|222.442.peg.2932
   Rhea 25153, 25155; KEGG R00694; MetaNetX MNXR126234

17. Tyrosine transaminase, EC 2.6.1.57, 2.6.1.5, 2.6.1.9, 2.6.1.1
   2-Oxoglutarate + L-Tyrosine ⇌ 3-(4-Hydroxyphenyl)pyruvate + L-Glutamate  (cytoplasm)
   Genes: fig|222.442.peg.930 or fig|222.442.peg.5695
   Rhea 15094, 15096; KEGG R00734; MetaNetX MNXR105000

18. Prephenate dehydratase, EC 4.2.1.91, 4.2.1.51
   H+ + Prephenate ⇌ Phenylpyruvate + H2O + CO2  (cytoplasm)
   Genes: fig|222.442.peg.1110
   Rhea 21648, 21649; KEGG R01373; MetaNetX MNXR126086

19. Chorismate mutase, EC 5.4.99.5
   Chorismate → Prephenate  (cytoplasm)
   Genes: fig|222.442.peg.6190
   Rhea 13897, 13899; KEGG R01715; MetaNetX MNXR96708

20. Prephenate dehydrogenase, EC 1.3.1.12
   Nicotinamide adenine dinucleotide + Prephenate → 3-(4-Hydroxyphenyl)pyruvate + Nicotinamide adenine dinucleotide - reduced + CO2  (cytoplasm)
   Genes: fig|222.442.peg.6192
   Rhea 13872, 13870; KEGG R01728; MetaNetX MNXR103121

21. Quinate dehydrogenase (NADP)
   Nicotinamide adenine dinucleotide phosphate + Quinate → 2 H+ + 3-Dehydroquinate + Nicotinamide adenine dinucleotide phosphate - reduced  (cytoplasm)
   Genes: fig|222.442.peg.3993

22. Quinate dehydrogenase, EC 1.1.1.24, 1.1.1.282
   Nicotinamide adenine dinucleotide + Quinate → 2 H+ + 3-Dehydroquinate + Nicotinamide adenine dinucleotide - reduced  (cytoplasm)
   Genes: fig|222.442.peg.3993
   Rhea 22365, 22367; KEGG R01872; MetaNetX MNXR103398

Genes: fig|222.442.peg.5199, fig|222.442.peg.471, fig|222.442.peg.3993, fig|222.442.peg.6257, fig|222.442.peg.5999, fig|222.442.peg.1015, fig|222.442.peg.6001, fig|222.442.peg.1017, fig|222.442.peg.6193, fig|222.442.peg.4934, fig|222.442.peg.4935, fig|222.442.peg.4936, fig|222.442.peg.4933, fig|222.442.peg.6190, fig|222.442.peg.2886, fig|222.442.peg.4932, fig|222.442.peg.5211, fig|222.442.peg.6401, fig|222.442.peg.1735, fig|222.442.peg.4656, fig|222.442.peg.5192, fig|222.442.peg.5726, fig|222.442.peg.2609, fig|222.442.peg.2166, fig|222.442.peg.2046, fig|222.442.peg.2045, fig|222.442.peg.1411, fig|222.442.peg.956, fig|222.442.peg.645, fig|222.442.peg.508, fig|222.442.peg.164, fig|222.442.peg.4141, fig|222.442.peg.4505, fig|222.442.peg.6191, fig|222.442.peg.930, fig|222.442.peg.4753, fig|222.442.peg.2932, fig|222.442.peg.6192, fig|222.442.peg.2862, fig|222.442.peg.5695, fig|222.442.peg.4401, fig|222.442.peg.4400, fig|222.442.peg.1110